# Cardiolipin Biosynthesis CL(18:0/20:4(5Z,8Z,11Z,14Z)/18:1(11Z)/20:4(5Z,8Z,11Z,14Z)) (SMP0093724, PW094745)

Organism: Rattus norvegicus
Category: Metabolic

## Description
Cardiolipin (CL) is an important component of the inner mitochondrial membrane where it constitutes about 20% of the total lipid composition. It is essential for the optimal function of numerous enzymes that are involved in mitochondrial energy metabolism (Wikipedia). Cardiolipin biosynthesis occurs mainly in the mitochondria, but there also exists an alternative synthesis route for CDP-diacylglycerol that takes place in the endoplasmic reticulum. This second route may supplement this pathway. All membrane-localized enzymes are coloured dark green in the image. First, dihydroxyacetone phosphate (or glycerone phosphate) from glycolysis is used by the cytosolic enzyme glycerol-3-phosphate dehydrogenase [NAD(+)] to synthesize sn-glycerol 3-phosphate. Second, the mitochondrial outer membrane enzyme glycerol-3-phosphate acyltransferase esterifies an acyl-group to the sn-1 position of sn-glycerol 3-phosphate to form 1-acyl-sn-glycerol 3-phosphate (lysophosphatidic acid or LPA). Third, the enzyme 1-acyl-sn-glycerol-3-phosphate acyltransferase converts LPA into phosphatidic acid (PA or 1,2-diacyl-sn-glycerol 3-phosphate) by esterifying an acyl-group to the sn-2 position of the glycerol backbone. PA is then transferred to the inner mitochondrial membrane to continue cardiolipin synthesis. Fourth, magnesium-dependent phosphatidate cytidylyltransferase catalyzes the conversion of PA into CDP-diacylglycerol. Fifth, CDP-diacylglycerol--glycerol-3-phosphate 3-phosphatidyltransferase synthesizes phosphatidylglycerophosphate (PGP). Sixth, phosphatidylglycerophosphatase and protein-tyrosine phosphatase dephosphorylates PGP to form phosphatidylglycerol (PG). Last, cardiolipin synthase catalyzes the synthesis of cardiolipin by transferring a phosphatidyl group from a second CDP-diacylglycerol to PG. It requires a divalent metal cation cofactor.

## Reactions
1. NADH + Dihydroxyacetone phosphate + Hydrogen Ion => NAD + Glycerol 3-phosphate; enzyme: Glycerol-3-phosphate dehydrogenase [NAD(+)], cytoplasmic (Gpd1l)
2. Stearoyl-CoA + Glycerol 3-phosphate => Coenzyme A + LPA(18:0/0:0); enzyme: Glycerol-3-phosphate acyltransferase 2, mitochondrial (Gpat2)
3. LPA(18:0/0:0) + Arachidonyl-CoA => Coenzyme A + PA(18:0/20:4(5Z,8Z,11Z,14Z)); enzyme: 1-acylglycerol-3-phosphate O-acyltransferase 1
4. Transport: PA(18:0/20:4(5Z,8Z,11Z,14Z)) [Mitochondrial Outer Membrane] => PA(18:0/20:4(5Z,8Z,11Z,14Z)) [Mitochondrial Inner Membrane]
5. Cytidine triphosphate + PA(18:0/20:4(5Z,8Z,11Z,14Z)) => CDP-DG(18:0/20:4(5Z,8Z,11Z,14Z)) + Pyrophosphate; enzyme: Phosphatidate cytidylyltransferase (Cds2); EC 2.7.7.41
6. CDP-DG(18:0/20:4(5Z,8Z,11Z,14Z)) + Glycerol 3-phosphate => PGP(18:0/20:4(5Z,8Z,11Z,14Z)) + Cytidine monophosphate; enzyme: CDP-diacylglycerol--glycerol-3-phosphate 3-phosphatidyltransferase (Pgs1); EC 2.7.8.5
7. PGP(18:0/20:4(5Z,8Z,11Z,14Z)) + Water => PG(18:0/20:4(5Z,8Z,11Z,14Z)) + Phosphate; enzyme: Phosphatidylglycerophosphatase and protein-tyrosine phosphatase 1 (Ptpmt1)
8. CDP-DG(18:1(11Z)/20:4(5Z,8Z,11Z,14Z)) + PG(18:0/20:4(5Z,8Z,11Z,14Z)) => Cytidine monophosphate + CL(18:0/20:4(5Z,8Z,11Z,14Z)/18:1(11Z)/20:4(5Z,8Z,11Z,14Z)); enzyme: Cardiolipin synthase (CMP-forming) (Crls1)

## Linked pathways
Glycolysis via Dihydroxyacetone phosphate

## Proteins
Phosphatidate cytidylyltransferase (Cds2, G3V8W2); Phosphatidylglycerophosphatase and protein-tyrosine phosphatase 1 (Ptpmt1, G3V7B6); CDP-diacylglycerol--glycerol-3-phosphate 3-phosphatidyltransferase (Pgs1, D4A5W8); Cardiolipin synthase (CMP-forming) (Crls1, Q5U2V5); Glycerol-3-phosphate dehydrogenase [NAD(+)] (Gpd1l, D3ZAP9); Glycerol-3-phosphate acyltransferase 2, mitochondrial (Gpat2, D3ZI76); 1-acylglycerol-3-phosphate O-acyltransferase 1

## Metabolites
Arachidonyl-CoA; CDP-DG(18:0/20:4(5Z,8Z,11Z,14Z)); CDP-DG(18:1(11Z)/20:4(5Z,8Z,11Z,14Z)); CL(18:0/20:4(5Z,8Z,11Z,14Z)/18:1(11Z)/20:4(5Z,8Z,11Z,14Z)); Coenzyme A; Cytidine monophosphate; Cytidine triphosphate; Dihydroxyacetone phosphate; Glycerol 3-phosphate; Hydrogen Ion; LPA(18:0/0:0); NAD; NADH; PA(18:0/20:4(5Z,8Z,11Z,14Z)); PG(18:0/20:4(5Z,8Z,11Z,14Z)); PGP(18:0/20:4(5Z,8Z,11Z,14Z)); Phosphate; Pyrophosphate; Stearoyl-CoA; Water